Fructose and mannose metabolism in Homo sapiens
Subsystem of BtaSBML2964 (kaist-sbml/BtaSBML2964), a genome-scale metabolic model of Homo sapiens. It holds 22 reactions and 34 genes.

- ATP + glyceraldehyde => ADP + GAP + H+ in the cytosol. ATP:D-glyceraldehyde 3-phosphotransferase (EC 2.7.1.28), no gene assigned. PMID 12125098.
- D-glucitol + NAD+ <=> fructose + H+ + NADH in the cytosol. D-Glucitol:NAD+ 2-oxidoreductase (EC 1.1.1.14), encoded by SORD.
- ATP + fructose => ADP + fructose-1-phosphate + H+ in the cytosol. ATP:D-fructose 1-phosphotransferase (EC 2.7.1.3), encoded by KHK. PMID 2996495, 7833921.
- ATP + fructose => ADP + fructose-3-phosphate + H+ in the cytosol. MAR04318 (EC 2.7.1.-), encoded by NOL9 or FN3KRP or FGGY or FAM20B or FN3K.
- ATP + fructose => ADP + fructose-6-phosphate + H+ in the cytosol. ATP:D-fructose 6-phosphotransferase (EC 2.7.1.1), encoded by (HKDC1 and HK2) or HK3 or HK1. PMID 16906315, 7061426, 7150652, 8717435.
- ATP + fructose-6-phosphate => ADP + fructose-2,6-bisphosphate + H+ in the cytosol. MAR04297 (EC 2.7.1.105), encoded by PFKFB1 or PFKFB3 or PFKFB2. PMID 7506254, 7688733.
- fructose-2,6-bisphosphate + H2O => fructose-6-phosphate + Pi in the cytosol. beta-D-fructose-2,6-bisphosphate 2-phosphohydrolase (EC 3.1.3.46, 3.1.3.11), encoded by DLX4 or PFKFB3 or PFKFB2 or TIGAR or PFKFB4 or PFKFB1. PMID 11245921, 12379646, 15170386, 15581487, 16316985, 2837207.
- fructose-6-phosphate <=> mannose-6-phosphate in the cytosol. D-mannose-6-phosphate aldose-ketose-isomerase (EC 5.3.1.8), encoded by MPI. PMID 10571009, 12231825, 15033941, 2085314, 7702210, 8381960.
- mannose-6-phosphate => mannose-1-phosphate in the cytosol. D-mannose 6-phosphate 1,6-phosphomutase (EC 5.4.2.8), encoded by PMM1 or PMM2 or POLR3H or PMM2 [LOC782057]. PMID 10593562, 12889654, 15361947.
- ATP + mannose-1-phosphate => ADP + D-mannose-1,6-bisphosphate + H+ in the cytosol. MAR04320 (EC 2.7.1.-), encoded by NOL9 or FN3KRP or FGGY or FAM20B or FN3K. PMID 10085245.
- GDP + H+ + mannose-1-phosphate => GDP-mannose + Pi in the cytosol. GDP:D-mannose-1-phosphate guanylyltransferase (EC 2.7.7.22, 2.7.7.13), encoded by GMPPA or AMIGO3 or RNF123 or GMPPB. PMID 13876695.
- GDP-mannose => GDP-4-dehydro-6-deoxy-D-mannose + H2O in the cytosol. GDP-alpha-D-mannose 4,6-hydro-lyase (GDP-4-dehydro-alpha-D-rhamnose-forming) (EC 4.2.1.47), encoded by GMDS. PMID 9893952.
- GDP-4-dehydro-6-deoxy-D-mannose + H+ + NADH => GDP-L-fucose + NAD+ in the cytosol. GDP-L-fucose:NADP+ 4-oxidoreductase (3,5-epimerizing) (EC 1.1.1.271), encoded by GFUS or GFUS [TSTA3]. PMID 10410995, 2428310, 9603974.
- GDP-L-fucose + PPi <=> GTP + H+ + L-fucose-1-phosphate in the cytosol. GTP:beta-L-fucose-1-phosphate guanylyltransferase (EC 2.7.7.30), encoded by TNNI3K or FPGT. PMID 5646162, 6251080.
- 6-deoxy-L-galactose + ATP <=> ADP + H+ + L-fucose-1-phosphate in the cytosol. ATP:6-deoxy-L-galactose 1-phosphotransferase (EC 2.7.1.52), encoded by FCSK. PMID 12056818, 12413479.
- GDP-4-dehydro-6-deoxy-D-mannose + H+ + NADPH => GDP-L-fucose + NADP+ in the cytosol. GDP-L-fucose:NADP+ 4-oxidoreductase (3,5-epimerizing) (EC 1.1.1.271), encoded by GFUS or GFUS [TSTA3].
- GTP + H+ + mannose-1-phosphate => GDP-mannose + PPi in the cytosol. GTP:alpha-D-mannose-1-phosphate guanylyltransferase (EC 2.7.7.13), encoded by GMPPA or AMIGO3 or GMPPB. PMID 10025667, 8549746, 9451026.
- ATP + D-glucitol => ADP + H+ + sorbitol-3-phosphate in the cytosol. MAR04317 (EC 2.7.1.-), encoded by NOL9 or FN3KRP or FGGY or FAM20B or FN3K. PMID 2211634.
- DHAP + glyceraldehyde => fructose-1-phosphate in the cytosol. D-fructose 1-phosphate D-glyceraldehyde-3-phosphate-lyase (EC 4.1.2.13), encoded by ALDOC or ALDOA or ALDOB or LOC112694756 [LOC132343858]. PMID 5114731, 5655259, 6054986.
- 6-deoxy-L-galactose => L-fuculose in the cytosol. L-fucose aldose-ketose-isomerase (EC 5.3.1.25), no gene assigned. PMID 457669, 5050937.
- ATP + mannose => ADP + H+ + mannose-6-phosphate in the cytosol. ATP:D-mannose 6-phosphotransferase (EC 2.7.1.1), encoded by (HKDC1 and HK2) or HK3 or HK1. PMID 16906315, 7061426, 7150652, 8717435.
- D-glucitol + NAD+ <=> glucose + H+ + NADH in the cytosol. Aldehyde Reductase (EC 1.1.1.21), no gene assigned. PMID 9537432.

Genes: PFKFB1, PFKFB3, PFKFB2, KHK, SORD, NOL9, FN3KRP, FGGY, FAM20B, FN3K, HKDC1, HK2, HK3, HK1, ALDOC, ALDOA, ALDOB, LOC112694756, MPI, PMM1, PMM2, POLR3H, GMPPA, AMIGO3, RNF123, GMPPB, GMDS, GFUS, TNNI3K, FPGT, FCSK, DLX4, TIGAR, PFKFB4